# Metabolic pathways - Mycobacterium cookii (part 7 of 9)
KEGG pathway mcoo01100
Organism: Mycobacterium cookii (Prokaryotes > Bacteria > Actinomycetota > Mycobacterium)
Projected from a reference pathway through KEGG orthologs, so not all of it need apply to this organism.

[Further reactions]
  2-Oxoglutarate <=> Succinyl-CoA. 2-Oxoglutarate + CoA + NAD+ <=> Succinyl-CoA + CO2 + NADH + H+ (R08549, EC 1.2.1.105). Catalysed by dihydrolipoyl dehydrogenase: lpdC; multifunctional 2-oxoglutarate metabolism enzyme: kgd.
  D-Glutamate <=> D-Glutamine. D-Glutamine + H2O <=> D-Glutamate + Ammonia (R01579, EC 3.5.1.2). Catalysed by glutaminase: glsA1; phosphoribosylformylglycinamidine synthase subunit PurQ / glutaminase: purQ.
  (3S)-Citramalyl-CoA <=> (S)-2-Methylmalate. Succinyl-CoA + (S)-2-Methylmalate <=> Succinate + (3S)-Citramalyl-CoA (R03154, EC 2.8.3.22). Catalysed by itaconate CoA-transferase: MCOO_24280.
  Lanosterol <=> 4,4-Dimethyl-5alpha-cholesta-8,14,24-trien-3beta-ol. Lanosterol + 6 Reduced ferredoxin + 6 H+ + 3 Oxygen <=> 4,4-Dimethyl-5alpha-cholesta-8,14,24-trien-3beta-ol + Formate + 6 Oxidized ferredoxin + 4 H2O (R12323, EC 1.14.15.36). Catalysed by sterol 14alpha-demethylase: MCOO_25730.
  5'-Methylthioadenosine <=> 5'-S-Methyl-5'-thioinosine. 5'-Methylthioadenosine + H2O <=> 5'-S-Methyl-5'-thioinosine + Ammonia (R09660, EC 3.5.4.31). Catalysed by 5-methylthioadenosine/S-adenosylhomocysteine deaminase: MCOO_46580.
  Succinate semialdehyde <=> 2,4-Dihydroxyhept-2-enedioate. Succinate semialdehyde + Pyruvate <=> 2,4-Dihydroxyhept-2-enedioate (R01647, EC 4.1.2.52). Catalysed by 4-hydroxy-2-oxoheptanedioate aldolase: MCOO_34820.
  2-Hydroxy-2,4-pentadienoate <=> 2-Hydroxy-6-oxonona-2,4-diene-1,9-dioate. 2-Hydroxy-2,4-pentadienoate + Succinate <=> 2-Hydroxy-6-oxonona-2,4-diene-1,9-dioate + H2O (R02603, EC 3.7.1.14). Catalysed by 2-hydroxy-6-oxonona-2,4-dienedioate hydrolase: MCOO_24090, MCOO_24680.
  2-Hydroxy-2,4-pentadienoate <=> 2-Hydroxy-6-oxoocta-2,4,7-trienoate. 2-Hydroxy-6-oxoocta-2,4,7-trienoate + H2O <=> 2-Hydroxy-2,4-pentadienoate + Acrylic acid (R05362, EC 3.7.1.9). Catalysed by 2-hydroxymuconate-semialdehyde hydrolase: MCOO_07730.
  2-Methylpropanoyl-CoA <=> 2-Methylprop-2-enoyl-CoA. 2-Methylpropanoyl-CoA + Acceptor <=> 2-Methylprop-2-enoyl-CoA + Reduced acceptor (R02661, EC 1.3.8.5, 1.3.8.7). Catalysed by acyl-CoA dehydrogenase: MCOO_08000, MCOO_09960, fadE13, MCOO_24250, MCOO_24300, MCOO_29380, MCOO_29510, MCOO_31150, MCOO_33750, fadE1, fadE2, acd_2, MCOO_46480, fadE23; short-chain 2-methylacyl-CoA dehydrogenase: MCOO_15620.
  2-Methylprop-2-enoyl-CoA <=> (S)-3-Hydroxyisobutyryl-CoA. 2-Methylprop-2-enoyl-CoA + H2O <=> (S)-3-Hydroxyisobutyryl-CoA (R04224, EC 4.2.1.17). Catalysed by enoyl-CoA hydratase: echA12_1, echA14, echA8, echA17; 3-hydroxyacyl-CoA dehydrogenase / enoyl-CoA hydratase / 3-hydroxybutyryl-CoA epimerase: MCOO_23660.
  (S)-3-Hydroxyisobutyrate <=> (S)-Methylmalonate semialdehyde. (S)-3-Hydroxyisobutyrate + NAD+ <=> (S)-Methylmalonate semialdehyde + NADH + H+ (R05066, EC 1.1.1.31). Catalysed by 3-hydroxyisobutyrate dehydrogenase: mmsB (MCOO_42450).
  (S)-Methylmalonate semialdehyde <=> Propanoyl-CoA. (S)-Methylmalonate semialdehyde + CoA + NAD+ <=> Propanoyl-CoA + CO2 + NADH + H+ (R00935, EC 1.2.1.27). Catalysed by malonate-semialdehyde dehydrogenase (acetylating) / methylmalonate-semialdehyde dehydrogenase: mmsA.
  (S)-Methylmalonate semialdehyde <=> Methylmalonate. (S)-Methylmalonate semialdehyde + NAD+ + H2O <=> Methylmalonate + NADH + H+ (R03869, EC 1.2.1.3). Catalysed by aldehyde dehydrogenase (NAD+): MCOO_07400, MCOO_15890, MCOO_16910, aldA_1, aldA_2, MCOO_33510, MCOO_33900, MCOO_34510, MCOO_35820.
  (S)-Methylmalonate semialdehyde <=> L-3-Aminoisobutanoate. L-3-Aminoisobutanoate + 2-Oxoglutarate <=> (S)-Methylmalonate semialdehyde + L-Glutamate (R04188, EC 2.6.1.22). Catalysed by 4-aminobutyrate aminotransferase / (S)-3-amino-2-methylpropionate transaminase / 5-aminovalerate transaminase: gabT.
  2-Methylpropanoyl-CoA <=> [Dihydrolipoyllysine-residue (2-methylpropanoyl)transferase] S-(2-methylpropanoyl)dihydrolipoyllysine. 2-Methylpropanoyl-CoA + Enzyme N6-(dihydrolipoyl)lysine <=> CoA + [Dihydrolipoyllysine-residue (2-methylpropanoyl)transferase] S-(2-methylpropanoyl)dihydrolipoyllysine (R02662, EC 2.3.1.168). Catalysed by 2-oxoisovalerate dehydrogenase E2 component (dihydrolipoyl transacylase): bkdC.
  D-Phenylalanine <=> Phenylpyruvate. D-Phenylalanine + H2O + Quinone <=> Phenylpyruvate + Ammonia + Hydroquinone (R01374, EC 1.4.5.1). Catalysed by D-amino-acid dehydrogenase: MCOO_48160.
  2-Phenylacetamide <=> Phenylacetic acid. 2-Phenylacetamide + H2O <=> Phenylacetic acid + Ammonia (R02540, EC 3.5.1.4). Catalysed by amidase: amiC (MCOO_00550), MCOO_01440, amiA2 (MCOO_14070), amiB2 (MCOO_17830).
  Phenylacetic acid <=> Phenylacetaldehyde. Phenylacetaldehyde + NAD+ + H2O <=> Phenylacetic acid + NADH + H+ (R02536, EC 1.2.1.39). Catalysed by phenylacetaldehyde dehydrogenase: MCOO_12390, MCOO_48290.
  Benzene-1,2,4-triol <=> 2-Maleylacetate. Benzene-1,2,4-triol + Oxygen <=> 2-Maleylacetate (R03891, EC 1.13.11.37). Catalysed by hydroxyquinol 1,2-dioxygenase: MCOO_47870.
  Benzene-1,2,4-triol <=> 3-Hydroxy-cis,cis-muconate. Benzene-1,2,4-triol + Oxygen <=> 3-Hydroxy-cis,cis-muconate (R04061, EC 1.13.11.37). Catalysed by hydroxyquinol 1,2-dioxygenase: MCOO_47870.
  L-Phenylalanine <=> 2-Phenylacetamide. L-Phenylalanine + Oxygen <=> 2-Phenylacetamide + CO2 (R00698, EC 1.11.1.21). Catalysed by catalase-peroxidase: katG2 (MCOO_10340).
  4-Hydroxyphenylacetaldehyde <=> 4-Hydroxyphenylacetate. 4-Hydroxyphenylacetaldehyde + NAD+ + H2O <=> 4-Hydroxyphenylacetate + NADH + H+ (R02695, EC 1.2.1.39). Catalysed by phenylacetaldehyde dehydrogenase: MCOO_12390, MCOO_48290.
  Mandelonitrile <=> Prunasin. Prunasin + H2O <=> Mandelonitrile + D-Glucose (R02558, EC 3.2.1.21). Catalysed by beta-glucosidase: MCOO_01720.
  Prunasin <=> Amygdalin. Prunasin + D-Glucose <=> Amygdalin + H2O (R02985, EC 3.2.1.21). Catalysed by beta-glucosidase: MCOO_01720.
  Quercetin <=> Isoquercitrin. Isoquercitrin + H2O <=> Quercetin + beta-D-Glucose (R13065, EC 3.2.1.21). Catalysed by beta-glucosidase: MCOO_01720.
  4-Coumaryl alcohol <=> p-Hydroxyphenyl lignin (R04007, EC 1.11.1.21). Catalysed by catalase-peroxidase: katG2.
  Coniferyl alcohol <=> Guaiacyl lignin (R02596, EC 1.11.1.21). Catalysed by catalase-peroxidase: katG2.
  Sinapyl alcohol <=> Syringyl lignin (R03919, EC 1.11.1.21). Catalysed by catalase-peroxidase: katG2.
  Itaconate <=> Itaconyl-CoA. ATP + Itaconate + CoA <=> ADP + Orthophosphate + Itaconyl-CoA (R02404, EC 6.2.1.5). Catalysed by succinyl-CoA synthetase alpha subunit: sucD; succinyl-CoA synthetase beta subunit: sucC.
  Itaconate <=> Itaconyl-CoA. Succinyl-CoA + Itaconate <=> Succinate + Itaconyl-CoA (R02407, EC 2.8.3.-). Catalysed by itaconate CoA-transferase: MCOO_24280.
  D-Fructose 6-phosphate <=> D-Fructose 1,6-bisphosphate. Diphosphate + D-Fructose 6-phosphate <=> Orthophosphate + D-Fructose 1,6-bisphosphate (R00764, EC 2.7.1.90). Catalysed by ATP-dependent phosphofructokinase / diphosphate-dependent phosphofructokinase: pfkA.
  GTP <=> GMP. GTP + H2O <=> GMP + Diphosphate (R00426, EC 3.6.1.9). Catalysed by nucleoside triphosphate diphosphatase: mazG.
  GTP <=> Guanosine 3'-diphosphate 5'-triphosphate. ATP + GTP <=> AMP + Guanosine 3'-diphosphate 5'-triphosphate (R00429, EC 2.7.6.5). Catalysed by GTP diphosphokinase / guanosine-3',5'-bis(diphosphate) 3'-diphosphatase: relA (MCOO_03550).
  Guanosine 3'-diphosphate 5'-triphosphate <=> Guanosine 3',5'-bis(diphosphate). Guanosine 3'-diphosphate 5'-triphosphate + H2O <=> Guanosine 3',5'-bis(diphosphate) + Orthophosphate (R03409, EC 3.6.1.11, 3.6.1.40). Catalysed by exopolyphosphatase / guanosine-5'-triphosphate,3'-diphosphate pyrophosphatase: MCOO_21060, MCOO_39370.
  Guanosine 3',5'-bis(diphosphate) <=> GDP. Guanosine 3',5'-bis(diphosphate) + H2O <=> GDP + Diphosphate (R00336, EC 3.1.7.2). Catalysed by GTP diphosphokinase / guanosine-3',5'-bis(diphosphate) 3'-diphosphatase: relA.
  GDP <=> GTP. GTP + Pyruvate <=> GDP + Phosphoenolpyruvate (R00430, EC 2.7.1.40). Catalysed by pyruvate kinase: pykA, MCOO_11040.
  GTP <=> 3',5'-Cyclic GMP. GTP <=> 3',5'-Cyclic GMP + Diphosphate (R00434, EC 4.6.1.1). Catalysed by adenylate cyclase: cya (MCOO_06330), MCOO_16900, MCOO_17810, MCOO_28010, MCOO_32930, MCOO_40890, MCOO_43150, MCOO_43170.
  Guanosine <=> Guanine. Guanosine + H2O <=> Guanine + D-Ribose (R01677, EC 3.2.2.1). Catalysed by purine nucleosidase: MCOO_43490.
  Guanine <=> GMP. GMP + Diphosphate <=> Guanine + 5-Phospho-alpha-D-ribose 1-diphosphate (R01229, EC 2.4.2.8). Catalysed by hypoxanthine phosphoribosyltransferase: hpt (MCOO_27850).
  Xanthosine <=> Xanthine. Xanthosine + H2O <=> Xanthine + D-Ribose (R02143, EC 3.2.2.1). Catalysed by purine nucleosidase: MCOO_43490.
  Xanthine <=> Xanthosine 5'-phosphate. Xanthosine 5'-phosphate + Diphosphate <=> Xanthine + 5-Phospho-alpha-D-ribose 1-diphosphate (R02142, EC 2.4.2.8). Catalysed by hypoxanthine phosphoribosyltransferase: hpt.
  Xanthosine <=> Xanthine. Xanthosine + Orthophosphate <=> Xanthine + alpha-D-Ribose 1-phosphate (R02297, EC 2.4.2.1). Catalysed by purine-nucleoside phosphorylase: punA.
  1,7-Dimethylxanthine <=> 5-Acetylamino-6-formylamino-3-methyluracil (R07940, EC 2.3.1.5). Catalysed by arylamine N-acetyltransferase: nat (MCOO_27240).
  dGTP <=> dGMP. dGTP + H2O <=> dGMP + Diphosphate (R01855, EC 3.6.1.-). Catalysed by XTP/dITP diphosphohydrolase: MCOO_17020; XTP/dITP diphosphohydrolase: MCOO_17020, mazG.
  dGTP <=> Deoxyguanosine. dGTP + H2O <=> Deoxyguanosine + Triphosphate (R01856, EC 3.1.5.1). Catalysed by dGTPase: dgt (MCOO_13980).
  Deoxyguanosine <=> Guanine. Deoxyguanosine + Orthophosphate <=> Guanine + 2-Deoxy-D-ribose 1-phosphate (R01969, EC 2.4.2.1). Catalysed by purine-nucleoside phosphorylase: punA.
  Dihydrofolate <=> Folate. Dihydrofolate + NAD+ <=> Folate + NADH + H+ (R02235, EC 1.5.1.3). Catalysed by dihydrofolate reductase: folA.
  Folate <=> Tetrahydrofolate. Tetrahydrofolate + 2 NAD+ <=> Folate + 2 NADH + 2 H+ (R00937, EC 1.5.1.3). Catalysed by dihydrofolate reductase: folA.
  Tetrahydrofolate <=> 10-Formyltetrahydrofolate. 10-Formyltetrahydrofolate + H2O <=> Formate + Tetrahydrofolate (R00944, EC 3.5.1.10). Catalysed by formyltetrahydrofolate deformylase: purU (MCOO_03310).
  Folinic acid <=> 5,10-Methenyltetrahydrofolate. ATP + Folinic acid + H+ <=> ADP + Orthophosphate + 5,10-Methenyltetrahydrofolate (R02301, EC 6.3.3.2). Catalysed by 5-formyltetrahydrofolate cyclo-ligase: MCOO_22250.
  Tetrahydrofolate <=> 10-Formyltetrahydrofolate. L-Methionyl-tRNA + 10-Formyltetrahydrofolate <=> Tetrahydrofolate + N-Formylmethionyl-tRNA (R03940, EC 2.1.2.9). Catalysed by methionyl-tRNA formyltransferase: fmt (MCOO_04550).
  Tetrahydrofolate <=> 5,10-Methenyltetrahydrofolate. 5'-Phosphoribosylglycinamide + 5,10-Methenyltetrahydrofolate + H2O <=> 5'-Phosphoribosyl-N-formylglycinamide + Tetrahydrofolate (R04326, EC 2.1.2.2). Catalysed by phosphoribosylglycinamide formyltransferase 1: purN.
  Folate <=> Tetrahydrofolate. Tetrahydrofolate + 2 NADP+ <=> Folate + 2 NADPH + 2 H+ (R00940, EC 1.5.1.3). Catalysed by dihydrofolate reductase: folA.
  Dihydrofolate <=> Folate. Dihydrofolate + NADP+ <=> Folate + NADPH + H+ (R02236, EC 1.5.1.3). Catalysed by dihydrofolate reductase: folA.
  L-Methionine <=> Methanethiol. O-Acetyl-L-homoserine + Methanethiol <=> L-Methionine + Acetate (R00651, EC 2.5.1.49). Catalysed by O-acetylhomoserine (thiol)-lyase: cysD_2 (MCOO_29940), metC (MCOO_43790).
  Thiosulfate <=> Sulfite. Thiosulfate + Cyanide ion <=> Sulfite + Thiocyanate (R01931, EC 2.8.1.1). Catalysed by thiosulfate/3-mercaptopyruvate sulfurtransferase: sseB, MCOO_25120, sseA.
  Adenylyl sulfate <=> P1,P4-Bis(5'-adenosyl)tetraphosphate. Adenylyl sulfate + ATP <=> Sulfate + P1,P4-Bis(5'-adenosyl)tetraphosphate (R01618, EC 2.7.7.53). Catalysed by ATP adenylyltransferase: MCOO_03130.
  AMP <=> Adenosine. ATP + Adenosine <=> ADP + AMP (R00185, EC 2.7.1.20). Catalysed by adenosine kinase: adoK (MCOO_12090).
  Adenosine <=> Adenine. Adenosine + H2O <=> Adenine + D-Ribose (R01245, EC 3.2.2.1). Catalysed by purine nucleosidase: MCOO_43490.
  Adenosine <=> Adenine. Adenosine + Orthophosphate <=> Adenine + alpha-D-Ribose 1-phosphate (R01561, EC 2.4.2.1). Catalysed by purine-nucleoside phosphorylase: punA; purine-nucleoside/S-methyl-5'-thioadenosine phosphorylase / adenosine deaminase: MCOO_11580.
  AMP <=> Adenine. AMP + Diphosphate <=> Adenine + 5-Phospho-alpha-D-ribose 1-diphosphate (R00190, EC 2.4.2.7). Catalysed by adenine phosphoribosyltransferase: apt (MCOO_03540).
  P1,P4-Bis(5'-adenosyl)tetraphosphate <=> ADP. ADP + ATP <=> Orthophosphate + P1,P4-Bis(5'-adenosyl)tetraphosphate (R00126, EC 2.7.7.53). Catalysed by ATP adenylyltransferase: MCOO_03130.
  ATP <=> AMP. ATP + H2O <=> AMP + Diphosphate (R00087, EC 3.6.1.9). Catalysed by nucleoside triphosphate diphosphatase: mazG.
  ATP <=> 3',5'-Cyclic AMP. ATP <=> 3',5'-Cyclic AMP + Diphosphate (R00089, EC 4.6.1.1). Catalysed by adenylate cyclase: cya, MCOO_16900, MCOO_17810, MCOO_28010, MCOO_32930, MCOO_40890, MCOO_43150, MCOO_43170.
  dATP <=> dADP. dATP + Pyruvate <=> dADP + Phosphoenolpyruvate (R01138, EC 2.7.1.40). Catalysed by pyruvate kinase: pykA, MCOO_11040.
  dADP <=> dAMP. ATP + dAMP <=> ADP + dADP (R01547, EC 2.7.4.3). Catalysed by adenylate kinase: adk.
  Deoxyadenosine <=> Deoxyinosine. Deoxyadenosine + H2O <=> Deoxyinosine + Ammonia (R02556, EC 3.5.4.4). Catalysed by adenosine deaminase: add.
  Deoxyadenosine <=> Adenine. Deoxyadenosine + Orthophosphate <=> Adenine + 2-Deoxy-D-ribose 1-phosphate (R02557, EC 2.4.2.1). Catalysed by purine-nucleoside phosphorylase: punA.
  Methanesulfonic acid <=> Sulfite. Methanesulfonic acid + Reduced FMN + Oxygen <=> FMN + Sulfite + H2O + Formaldehyde (R10206, EC 1.14.14.34, 1.14.14.5). Catalysed by alkanesulfonate monooxygenase: MCOO_31900.
  Methanethiol <=> Dimethyl sulfide. S-Adenosyl-L-methionine + Methanethiol <=> S-Adenosyl-L-homocysteine + Dimethyl sulfide (R11546, EC 2.1.1.334). Catalysed by methanethiol S-methyltransferase: MCOO_04590.
  Cob(I)yrinate a,c diamide <=> Adenosyl cobyrinate a,c diamide. Cob(I)yrinate a,c diamide + ATP <=> Adenosyl cobyrinate a,c diamide + Triphosphate (R05220, EC 2.5.1.17). Catalysed by cob(I)alamin adenosyltransferase: MCOO_17270.
  1-(5'-Phosphoribosyl)-5-amino-4-imidazolecarboxamide <=> 5-Amino-4-imidazolecarboxyamide. 1-(5'-Phosphoribosyl)-5-amino-4-imidazolecarboxamide + Diphosphate <=> 5-Amino-4-imidazolecarboxyamide + 5-Phospho-alpha-D-ribose 1-diphosphate (R04378, EC 2.4.2.7). Catalysed by adenine phosphoribosyltransferase: apt.
  Inosine <=> Hypoxanthine. Inosine + H2O <=> Hypoxanthine + D-Ribose (R01770, EC 3.2.2.1). Catalysed by purine nucleosidase: MCOO_43490.
  Hypoxanthine <=> Deoxyinosine. Deoxyinosine + Orthophosphate <=> Hypoxanthine + 2-Deoxy-D-ribose 1-phosphate (R02748, EC 2.4.2.1). Catalysed by purine-nucleoside phosphorylase: punA.
  IMP <=> Hypoxanthine. IMP + Diphosphate <=> Hypoxanthine + 5-Phospho-alpha-D-ribose 1-diphosphate (R01132, EC 2.4.2.8). Catalysed by hypoxanthine phosphoribosyltransferase: hpt.
  IMP <=> GMP. IMP + Ammonia + NADP+ <=> GMP + NADPH + H+ (R01134, EC 1.7.1.7). Catalysed by GMP reductase: MCOO_09030.
  Dimethylallyl diphosphate <=> tRNA containing 6-isopentenyladenosine. Dimethylallyl diphosphate + tRNA adenine <=> Diphosphate + tRNA containing 6-isopentenyladenosine (R01122, EC 2.5.1.75). Catalysed by tRNA dimethylallyltransferase: miaA (MCOO_02180).
  3-Methyl-2-oxobutanoic acid <=> L-Valine. L-Valine + Pyruvate <=> 3-Methyl-2-oxobutanoic acid + L-Alanine (R01215, EC 2.6.1.66). Catalysed by alanine-synthesizing transaminase: aspC.
  3-Methyl-2-oxobutanoic acid <=> [Dihydrolipoyllysine-residue (2-methylpropanoyl)transferase] S-(2-methylpropanoyl)dihydrolipoyllysine. 3-Methyl-2-oxobutanoic acid + Enzyme N6-(lipoyl)lysine <=> [Dihydrolipoyllysine-residue (2-methylpropanoyl)transferase] S-(2-methylpropanoyl)dihydrolipoyllysine + CO2 (R01701, EC 1.2.4.4). Catalysed by 2-oxoisovalerate dehydrogenase E1 component subunit alpha: bkdA; 2-oxoisovalerate dehydrogenase E1 component subunit beta: bkdB.
  2-Oxobutanoate <=> 2-(alpha-Hydroxypropyl)thiamine diphosphate. 2-Oxobutanoate + Thiamin diphosphate <=> 2-(alpha-Hydroxypropyl)thiamine diphosphate + CO2 (R10996, EC 1.2.4.4). Catalysed by 2-oxoisovalerate dehydrogenase E1 component subunit alpha: bkdA; 2-oxoisovalerate dehydrogenase E1 component subunit beta: bkdB.
  2-(alpha-Hydroxypropyl)thiamine diphosphate <=> Enzyme N6-(S-propyldihydrolipoyl)lysine. 2-(alpha-Hydroxypropyl)thiamine diphosphate + Enzyme N6-(lipoyl)lysine <=> Enzyme N6-(S-propyldihydrolipoyl)lysine + Thiamin diphosphate (R10997, EC 1.2.4.4). Catalysed by 2-oxoisovalerate dehydrogenase E1 component subunit alpha: bkdA; 2-oxoisovalerate dehydrogenase E1 component subunit beta: bkdB.
  (S)-3-Methyl-2-oxopentanoic acid <=> [Dihydrolipoyllysine-residue (2-methylpropanoyl)transferase] S-(2-methylbutanoyl)dihydrolipoyllysine. (S)-3-Methyl-2-oxopentanoic acid + Enzyme N6-(lipoyl)lysine <=> [Dihydrolipoyllysine-residue (2-methylpropanoyl)transferase] S-(2-methylbutanoyl)dihydrolipoyllysine + CO2 (R04225, EC 1.2.4.4). Catalysed by 2-oxoisovalerate dehydrogenase E1 component subunit alpha: bkdA; 2-oxoisovalerate dehydrogenase E1 component subunit beta: bkdB.
  (S)-2-Methylbutanoyl-CoA <=> [Dihydrolipoyllysine-residue (2-methylpropanoyl)transferase] S-(2-methylbutanoyl)dihydrolipoyllysine. (S)-2-Methylbutanoyl-CoA + Enzyme N6-(dihydrolipoyl)lysine <=> CoA + [Dihydrolipoyllysine-residue (2-methylpropanoyl)transferase] S-(2-methylbutanoyl)dihydrolipoyllysine (R03174, EC 2.3.1.168). Catalysed by 2-oxoisovalerate dehydrogenase E2 component (dihydrolipoyl transacylase): bkdC.
  D-Fructose <=> D-Fructose 6-phosphate. ATP + D-Fructose <=> ADP + D-Fructose 6-phosphate (R00760, EC 2.7.1.4). Catalysed by fructokinase: MCOO_22900.
  D-Fructose 1-phosphate <=> Glycerone phosphate. D-Fructose 1-phosphate <=> Glycerone phosphate + D-Glyceraldehyde (R02568, EC 4.1.2.13). Catalysed by fructose-bisphosphate aldolase, class I: MCOO_47950; fructose-bisphosphate aldolase, class II: fba.
  alpha-D-Glucose <=> beta-D-Glucose (R01602, EC 5.1.3.3). Catalysed by aldose 1-epimerase: MCOO_37310.
  beta-D-Glucose <=> beta-D-Glucose 6-phosphate. ATP + beta-D-Glucose <=> ADP + beta-D-Glucose 6-phosphate (R01600, EC 2.7.1.2). Catalysed by glucokinase: MCOO_41430.
  beta-D-Glucose <=> beta-D-Glucose 6-phosphate. Polyphosphate + beta-D-Glucose <=> Polyphosphate + beta-D-Glucose 6-phosphate (R02187, EC 2.7.1.63). Catalysed by polyphosphate glucokinase: ppgK.
  CTP <=> CMP. CTP + H2O <=> CMP + Diphosphate (R00515, EC 3.6.1.9, 3.6.1.-). Catalysed by nucleoside triphosphate diphosphatase: mazG; nucleoside triphosphate pyrophosphatase: MCOO_44340.
  Cytidine <=> Uridine. Cytidine + H2O <=> Uridine + Ammonia (R01878, EC 3.5.4.5). Catalysed by cytidine deaminase: MCOO_43960.
  CDP <=> CMP. ATP + CMP <=> ADP + CDP (R00512, EC 2.7.4.25). Catalysed by CMP/dCMP kinase: cmk (MCOO_07150).
  dCTP <=> dUTP. dCTP + H2O <=> dUTP + Ammonia (R02325, EC 3.5.4.13). Catalysed by dCTP deaminase: dcd (MCOO_37040).
  dUDP <=> dUMP. ATP + dUMP <=> ADP + dUDP (R02098, EC 2.7.4.9). Catalysed by dTMP kinase: tmk.
  L-Serine <=> L-Cysteine. L-Serine + Hydrogen sulfide <=> L-Cysteine + H2O (R00891, EC 4.2.1.22). Catalysed by cystathionine beta-synthase: cbs.
  L-Serine <=> 5,10-Methylenetetrahydromethanopterin. L-Serine + 5,6,7,8-Tetrahydromethanopterin <=> 5,10-Methylenetetrahydromethanopterin + Glycine + H2O (R09099, EC 2.1.2.1). Catalysed by glycine hydroxymethyltransferase: glyA1.
  D-Glycerate <=> 2-Hydroxy-3-oxopropanoate. D-Glycerate + NAD+ <=> 2-Hydroxy-3-oxopropanoate + NADH + H+ (R01745, EC 1.1.1.60). Catalysed by 2-hydroxy-3-oxopropionate reductase: MCOO_24160.
  D-Glycerate <=> 2-Hydroxy-3-oxopropanoate. D-Glycerate + NADP+ <=> 2-Hydroxy-3-oxopropanoate + NADPH + H+ (R01747, EC 1.1.1.60). Catalysed by 2-hydroxy-3-oxopropionate reductase: MCOO_24160.
  Chitobiose <=> N-Acetyl-D-glucosamine. Chitobiose + H2O <=> 2 N-Acetyl-D-glucosamine (R00022, EC 3.2.1.52). Catalysed by beta-N-acetylhexosaminidase: MCOO_36000.
  Uroporphyrinogen I <=> Coproporphyrinogen I. Uroporphyrinogen I <=> Coproporphyrinogen I + 4 CO2 (R04972, EC 4.1.1.37). Catalysed by uroporphyrinogen decarboxylase: hemE.
  Protoporphyrin <=> Magnesium protoporphyrin. ATP + Protoporphyrin + Magnesium cation + H2O <=> ADP + Orthophosphate + Magnesium protoporphyrin + 2 H+ (R03877, EC 6.6.1.1). Catalysed by magnesium chelatase subunit I: MCOO_22460.
  Heme <=> Heme O. Heme + H2O + trans,trans-Farnesyl diphosphate <=> Heme O + Diphosphate (R07411, EC 2.5.1.141). Catalysed by heme o synthase: ctaB (MCOO_04930).
  Heme O <=> Heme A. Heme O + H2O + 2 Acceptor <=> Heme A + 2 Reduced acceptor (R07412, EC 1.17.99.9). Catalysed by heme a synthase: MCOO_05040.
  Heme <=> Biliverdin. Heme + 6 Reduced ferredoxin + 3 Oxygen + 6 H+ <=> Biliverdin + Fe2+ + CO + 6 Oxidized ferredoxin + 3 H2O (R11579, EC 1.14.15.20). Catalysed by heme oxygenase (biliverdin-producing, ferredoxin): MCOO_32910.
  Hydroxyproline <=> L-1-Pyrroline-3-hydroxy-5-carboxylate. Hydroxyproline + NAD+ <=> L-1-Pyrroline-3-hydroxy-5-carboxylate + NADH + H+ (R03291, EC 1.5.1.2). Catalysed by pyrroline-5-carboxylate reductase: proC.
  Hydroxyproline <=> L-1-Pyrroline-3-hydroxy-5-carboxylate. Hydroxyproline + NADP+ <=> L-1-Pyrroline-3-hydroxy-5-carboxylate + NADPH + H+ (R03293, EC 1.5.1.2). Catalysed by pyrroline-5-carboxylate reductase: proC.
  alpha-D-Ribose 1-phosphate <=> D-Ribose 5-phosphate (R01057, EC 5.4.2.2). Catalysed by phosphoglucomutase: pgmA.
  UMP <=> UTP. UTP + H2O <=> UMP + Diphosphate (R00662, EC 3.6.1.9, 3.6.1.-). Catalysed by nucleoside triphosphate diphosphatase: mazG; nucleoside triphosphate pyrophosphatase: MCOO_44340.
  UMP <=> Uracil. UMP + Diphosphate <=> Uracil + 5-Phospho-alpha-D-ribose 1-diphosphate (R00966, EC 2.4.2.9). Catalysed by uracil phosphoribosyltransferase: upp (MCOO_44070); pyrimidine operon attenuation protein / uracil phosphoribosyltransferase: pyrR (MCOO_04290).
  Thiamin diphosphate <=> Thiamin monophosphate. Thiamin diphosphate + H2O <=> Thiamin monophosphate + Orthophosphate (R00615, EC 3.6.1.-). Catalysed by ribosome biogenesis GTPase / thiamine phosphate phosphatase: MCOO_44960.
  Thiamin diphosphate <=> Thiamin triphosphate. Thiamin diphosphate + ADP <=> Thiamin triphosphate + AMP (R11319, EC 2.7.4.3). Catalysed by adenylate kinase: adk.
  Inositol 1-phosphate <=> myo-Inositol. Inositol 1-phosphate + H2O <=> myo-Inositol + Orthophosphate (R01185, EC 3.1.3.25). Catalysed by myo-inositol-1(or 4)-monophosphatase: suhB, impA.
  1-Phosphatidyl-D-myo-inositol <=> Phosphatidyl-myo-inositol monomannoside. GDP-D-mannose + 1-Phosphatidyl-D-myo-inositol <=> GDP + Phosphatidyl-myo-inositol monomannoside (R12038, EC 2.4.1.345). Catalysed by phosphatidyl-myo-inositol alpha-mannosyltransferase: pimA (MCOO_03160).
  Phosphatidyl-myo-inositol monomannoside <=> Triacylated phosphatidyl-myo-inositol monomannoside. Acyl-CoA + Phosphatidyl-myo-inositol monomannoside <=> CoA + Triacylated phosphatidyl-myo-inositol monomannoside (R12039, EC 2.3.1.265). Catalysed by phosphatidylinositol dimannoside acyltransferase: MCOO_03150.
  Triacylated phosphatidyl-myo-inositol monomannoside <=> Triacylated phosphatidyl-myo-inositol dimannoside. GDP-D-mannose + Triacylated phosphatidyl-myo-inositol monomannoside <=> GDP + Triacylated phosphatidyl-myo-inositol dimannoside (R12041, EC 2.4.1.346). Catalysed by phosphatidyl-myo-inositol dimannoside synthase: pimB (MCOO_11940).
  Triacylated phosphatidyl-myo-inositol dimannoside <=> Triacylated phosphatidyl-myo-inositol trimannoside. GDP-D-mannose + Triacylated phosphatidyl-myo-inositol dimannoside <=> GDP + Triacylated phosphatidyl-myo-inositol trimannoside (R11994, EC 2.4.1.-). Catalysed by alpha-1,6-mannosyltransferase: MCOO_13110.
  Phosphatidyl-myo-inositol monomannoside <=> Phosphatidyl-myo-inositol dimannoside. GDP-D-mannose + Phosphatidyl-myo-inositol monomannoside <=> GDP + Phosphatidyl-myo-inositol dimannoside (R12040, EC 2.4.1.346). Catalysed by phosphatidyl-myo-inositol dimannoside synthase: pimB.
  Phosphatidyl-myo-inositol dimannoside <=> Triacylated phosphatidyl-myo-inositol dimannoside. Acyl-CoA + Phosphatidyl-myo-inositol dimannoside <=> CoA + Triacylated phosphatidyl-myo-inositol dimannoside (R12042, EC 2.3.1.265). Catalysed by phosphatidylinositol dimannoside acyltransferase: MCOO_03150.
  Menaquinone <=> Menaquinol. Menaquinone + H+ + NADH <=> Menaquinol + NAD+ (R02964, EC 1.6.5.2). Catalysed by NAD(P)H dehydrogenase (quinone): MCOO_34290, MCOO_37730.
  2-Polyprenyl-6-methoxy-1,4-benzoquinone <=> 2-Polyprenyl-3-methyl-6-methoxy-1,4-benzoquinone. 2-Polyprenyl-6-methoxy-1,4-benzoquinone + S-Adenosyl-L-methionine <=> 2-Polyprenyl-3-methyl-6-methoxy-1,4-benzoquinone + S-Adenosyl-L-homocysteine (R08774). Catalysed by demethylmenaquinone methyltransferase / 2-methoxy-6-polyprenyl-1,4-benzoquinol methylase: menG.
  Links Ubiquinol and Ubiquinone. 2 Ubiquinol + Oxygen + 4 H+ <=> 2 Ubiquinone + 2 H2O + 4 H+ (R11325, EC 7.1.1.7). Catalysed by cytochrome bd ubiquinol oxidase subunit I: cydA (MCOO_06310); cytochrome bd ubiquinol oxidase subunit II: cydB (MCOO_06300).
  L-Homocysteine <=> L-Methionine. S-Methyl-L-methionine + L-Homocysteine <=> 2 L-Methionine (R11063, EC 2.1.1.10). Catalysed by homocysteine S-methyltransferase: mmuM (MCOO_15280).
  meso-2,6-Diaminoheptanedioate <=> UDP-N-acetylmuramoyl-L-alanyl-gamma-D-glutamyl-meso-2,6-diaminopimelate. ATP + UDP-N-acetylmuramoyl-L-alanyl-D-glutamate + meso-2,6-Diaminoheptanedioate <=> ADP + Orthophosphate + UDP-N-acetylmuramoyl-L-alanyl-gamma-D-glutamyl-meso-2,6-diaminopimelate (R02788, EC 6.3.2.13). Catalysed by UDP-N-acetylmuramoyl-L-alanyl-D-glutamate--2,6-diaminopimelate ligase: murE (MCOO_11670).
  UDP-N-acetylmuramoyl-L-alanyl-gamma-D-glutamyl-meso-2,6-diaminopimelate <=> UDP-N-acetylmuramoyl-L-alanyl-D-glutamyl-6-carboxy-L-lysyl-D-alanyl-D-alanine. ATP + UDP-N-acetylmuramoyl-L-alanyl-gamma-D-glutamyl-meso-2,6-diaminopimelate + D-Alanyl-D-alanine <=> ADP + Orthophosphate + UDP-N-acetylmuramoyl-L-alanyl-D-glutamyl-6-carboxy-L-lysyl-D-alanyl-D-alanine (R04617, EC 6.3.2.10). Catalysed by UDP-N-acetylmuramoyl-tripeptide--D-alanyl-D-alanine ligase: murF (MCOO_11660).
  UDP-N-acetylmuramoyl-L-alanyl-D-glutamyl-6-carboxy-L-lysyl-D-alanyl-D-alanine <=> Undecaprenyl-diphospho-N-acetylmuramoyl-L-alanyl-D-glutamyl-meso-2,6-diaminopimeloyl-D-alanyl-D-alanine. UDP-N-acetylmuramoyl-L-alanyl-D-glutamyl-6-carboxy-L-lysyl-D-alanyl-D-alanine + di-trans,poly-cis-Undecaprenyl phosphate <=> UMP + Undecaprenyl-diphospho-N-acetylmuramoyl-L-alanyl-D-glutamyl-meso-2,6-diaminopimeloyl-D-alanyl-D-alanine (R05630, EC 2.7.8.13). Catalysed by phospho-N-acetylmuramoyl-pentapeptide-transferase: mraY (MCOO_11650).
  Undecaprenyl-diphospho-N-acetylmuramoyl-L-alanyl-D-glutamyl-meso-2,6-diaminopimeloyl-D-alanyl-D-alanine <=> Undecaprenyl-diphospho-N-acetylmuramoyl-(N-acetylglucosamine)-L-alanyl-D-glutamyl-meso-2,6-diaminopimeloyl-D-alanyl-D-alanine. Undecaprenyl-diphospho-N-acetylmuramoyl-L-alanyl-D-glutamyl-meso-2,6-diaminopimeloyl-D-alanyl-D-alanine + UDP-N-acetyl-alpha-D-glucosamine <=> Undecaprenyl-diphospho-N-acetylmuramoyl-(N-acetylglucosamine)-L-alanyl-D-glutamyl-meso-2,6-diaminopimeloyl-D-alanyl-D-alanine + UDP (R05032, EC 2.4.1.227). Catalysed by UDP-N-acetylglucosamine--N-acetylmuramyl-(pentapeptide) pyrophosphoryl-undecaprenol N-acetylglucosamine transferase: murG (MCOO_11620).
  UDP-glucose <=> D-Glucose 1-phosphate. UDP-glucose + H2O <=> UMP + D-Glucose 1-phosphate (R00287, EC 3.6.1.9). Catalysed by nucleoside triphosphate diphosphatase: mazG.
